PEP-dependent transporter in an organism or community that the file does not name
Subsystem of SRR9219822.asm1 (Gibbons-Lab/2021_microbiome_course_data), a genome-scale metabolic model of an organism or community that the file does not name. It holds 5 reactions and 15 genes.
The model file names no subsystems; reactions are grouped by the subsystem or pathway that their identifiers have in BiGG, VMH, KEGG or MetaCyc, so a group may be only a fragment of its pathway.

1. CELLBpts_2
   Cellobiose [extracellular space] + 2 H+ [cytosol] + Phosphoenolpyruvate [cytosol] -> Cellobiose 6 phosphate C12H21O14P [cytosol] + Pyruvate [cytosol]
   Genes: k141_8_27 or (k141_8_27 and k141_8_28) or (k141_163_44 and k141_163_46 and k141_8_27) or (k141_163_45 and k141_163_46 and k141_8_26)

2. DACHpts
   Diacetylchitobiose [extracellular space] + Phosphoenolpyruvate [cytosol] -> Diacetylchitobiose-6-phosphate [cytosol] + Pyruvate [cytosol]
   Genes: k141_163_44 and k141_163_45 and k141_8_28

3. GLCADpts
   Alpha D-glucose [extracellular space] + Phosphoenolpyruvate [cytosol] -> Alpha-D-glucose 6 phosphate [cytosol] + Pyruvate [cytosol]
   Genes: k141_227_15 or k141_298_22 or (k141_298_22 and k141_315_15) or (k141_305_59 and k141_315_15)

4. D-sorbitol transport via PEP:Pyr PTS (SBTpts)
   Phosphoenolpyruvate [cytosol] + D-Sorbitol [extracellular space] -> Pyruvate [cytosol] + D-Sorbitol 6-phosphate [cytosol]
   Genes: k141_315_14 or (k141_81_42 and k141_81_43) or (k141_81_41 and k141_81_42 and k141_81_43)

5. TGTpts
   Phosphoenolpyruvate [cytosol] + Tagatose [extracellular space] -> Pyruvate [cytosol] + D-Tagatose 6-phosphate [cytosol]
   Genes: k141_161_23

Genes: k141_8_27, k141_8_28, k141_163_44, k141_163_46, k141_163_45, k141_8_26, k141_227_15, k141_298_22, k141_315_15, k141_305_59, k141_315_14, k141_81_42, k141_81_43, k141_81_41, k141_161_23